Reactions with no subsystem in Faucicola osloensis
Subsystem of 34062.31 (emmamglass/PATHGENN), a genome-scale metabolic model of Faucicola osloensis. It holds 91 reactions and 84 genes.
The model names genes by KEGG entries, such as ads:FPL17_06590. These are probably homologs, not this organism's own genes.

1. rxn03282, EC 1.1.1.1
   5beta-Cholestane-3alpha,7alpha,26-triol + NAD <-> 3alpha,7alpha-Dihydroxy-5beta-cholestan-26-al + NADH + H+  (cytosol)
   Genes: ads:FPL17_06590 or reh:H16_B1699

2. 3alpha,7alpha-Dihydroxy-5beta-cholestan-26-al:NAD+ oxidoreductase, EC 1.2.1.3
   H2O + NAD + 3alpha,7alpha-Dihydroxy-5beta-cholestan-26-al <-> 3alpha,7alpha-Dihydroxy-5beta-cholestanate + NADH + 2 H+  (cytosol)
   Genes: bxe:Bxe_A0172 or sld:T261_0279

3. glutathione-disulfide reductase, EC 1.8.1.7
   NADH + H+ + Oxidized glutathione <-> NAD + 2 GSH  (cytosol)
   Genes: mos:AXE82_03340

4. 3'(2'),5'-BISPHOSPHATE-NUCLEOTIDASE-RXN, EC 3.1.3.7
   Adenosine 3-5-bisphosphate + H2O -> Phosphate + AMP  (cytosol)
   Genes: mos:AXE82_03445 or dal:Dalk_2742

5. R05617_c
   37 1-4-Dihydroxy-2-naphthoate + 14 Farnesylfarnesylgeraniol <-> 47 2dmmq7 + 27 CO2 + 14 PPi + 135 H+  (cytosol)
   Genes: mos:AXE82_06410

6. ATP:adenylylsulfate 3'-phosphotransferase, EC 2.7.1.25
   ATP + Adenylylselenate <-> 3'-Phosphoadenylylselenate + ADP + H+  (cytosol)
   Genes: cpas:Clopa_4340 or alus:STSP2_01044 or nio:NITINOP_1277

7. Pled, EC 2.7.7.65
   2 GTP <-> cdiGMP + 2 PPi + 2 H+  (cytosol)
   Genes: fra:Francci3_2523 or hyt:HXX25_05805 or nap:C3L23_00405 or chit:FW415_16785 or rpod:E0E05_07375 or amyt:AMYT_0668 or pace:A6070_10080 or pbh:AAW51_0027

8. Phosphodiesterase (Misleading), EC 3.1.4.52
   H2O + cdiGMP <-> 5'-Phosphoguanylyl(3'->5')guanosine + H+  (cytosol)
   Genes: kna:B0W47_00985 or vmi:AL543_17565

9. Plastoquinol:oxidized-plastocyanin oxidoreductase, EC 1.10.9.1
   Plastoquinol-9 + 2 Oxidized plastocyanin <-> Plastoquinone A + 2 Reduced plastocyanin + 2 H+  (cytosol)
   Genes: gme:Gmet_1922

10. Plastoquinol:oxidized-plastocyanin oxidoreductase, EC 1.10.9.1
   Plastoquinol-1 + 2 Oxidized plastocyanin <-> Plastoquinone-1 + 2 H+ + 2 Reduced plastocyanin  (cytosol)
   Genes: gme:Gmet_1922

11. 4-(phosphonooxy)threonine:NAD oxidoreductase, EC 1.1.1.262
   NAD + 4-(Phosphonooxy)-threonine -> NADH + CO2 + 3-Amino-2-oxopropyl phosphate  (cytosol)
   Genes: mos:AXE82_02240

12. tRNA-guanine:queuine tRNA-ribosyltransferase, EC 2.4.2.29
   Base Q + tRNA guanine <-> tRNA queuine + Guanine  (cytosol)
   Genes: mos:AXE82_00705 or psf:PSE_3210

13. 1.3.1.10-RXN, EC 1.3.1.104, 1.3.1.39
   Acyl-[acyl-carrier protein] + NADP <-> trans-2,3-Dehydroacyl-[acyl-carrier protein] + NADPH + H+  (cytosol)
   Genes: mos:AXE82_01630 or lcj:NCTC11976_02509

14. N-Acetylmuramoyl-Ala amidohydrolase, EC 3.5.1.28
   N-Acetylmuramoyl-Ala + H2O <-> N-Acetyl-D-muramoate + L-Alanine  (cytosol)
   Genes: tjr:TherJR_2938 or roc:HF520_02550 or psy:PCNPT3_02190

15. Protein biosynthesis
   0.5 L-Alanine + 0.25 L-Arginine + 0.5 L-Asparagine + 0.5 L-Aspartate + 0.05 L-Cysteine + 0.25 L-Glutamine + 0.5 L-Glutamate + 0.5 Glycine + 0.05 L-Histidine + 0.5 L-Isoleucine + 0.5 L-Leucine + 0.5 L-Lysine + 0.25 L-Methionine + 0.5 L-Phenylalanine + 0.25 L-Proline + 0.5 L-Serine + 0.5 L-Threonine + 0.05 L-Tryptophan + 0.25 L-Tyrosine + 0.5 L-Valine + H2O + 20 ATP -> Protein biosynthesis + 20 ADP + 20 Phosphate  (cytosol)

16. Biomass Reaction
   0.4 Protein biosynthesis + 0.15 RNA transcription + 0.05 DNA replication + 0.05 Lipid + 0.2 Cofactor Pool + 20 H2O + 20 ATP -> Biomass + 20 ADP + 20 Phosphate  (cytosol)

17. Methanol Hydrogen Peroxide Oxidoreductase, EC 1.11.1.21, 1.11.1.6, 1.11.1.7
   Methanol + H2O2 -> 2 H2O + Formaldehyde  (cytosol)
   Genes: mos:AXE82_07020 or sauo:BV401_39280

18. NADH:(quinone-acceptor) oxidoreductase, EC 1.6.5.2
   Vitamin K + NADH + H+ <-> Reduced Vitamin K + NAD  (cytosol)
   Genes: dew:DGWBC_1751 or mos:AXE82_00585

19. Se-Adenosylselenohomocysteine hydrolase, EC 3.3.1.1
   Se-Adenosylselenohomocysteine + H2O <-> Selenohomocysteine + Adenosine  (cytosol)
   Genes: mos:AXE82_00075

20. UDP-N-acetyl-D-glucosamine:protein-O-beta-N-acetyl-D-glucosaminyl transferase, EC 2.4.1.255
   [Protein]-L-serine + UDP-N-acetylglucosamine <-> [Protein]-3-O-(N-acetyl-D-glucosaminyl)-L-serine + UDP  (cytosol)
   Genes: hja:BST95_18500

21. (FeFe)-hydrogenase, EC 1.12.7.2, 1.12.99.-
   2 H+ + 2 Reducedferredoxin <-> 2 Oxidizedferredoxin + H2  (cytosol)
   Genes: emi:Emin_1130 or the:GQS_07470

22. E 4 Hydroxy 3 Methylbut 2 En 1 Yl Diphosphate Oxidized Ferredoxin Oxidoreductase Hydrating
   10 H+ + 5 2-C-methyl-D-erythritol2-4-cyclodiphosphate + 2 Reducedferredoxin <-> 5 H2O + 5 1-Hydroxy-2-methyl-2-butenyl 4-diphosphate + 2 Oxidizedferredoxin  (cytosol)

23. rxn41598_c, EC 1.18.6.2
   40 H2O + 40 ATP + N2 + 12 Reduced-ferredoxins <-> 40 ADP + 40 Phosphate + 2 NH3 + 26 H+ + 3 H2 + 12 Oxidized-ferredoxins  (cytosol)

24. 2-Propyn-1-al:NAD+ oxidoreductase, EC 1.2.1.3
   2-Propyn-1-al + H2O + NAD <-> Propynoate + NADH + 2 H+  (cytosol)
   Genes: bxe:Bxe_A0172 or sld:T261_0279

25. (5-L-Glutamyl)-Peptide:Se-Methylselenocysteine 5-Glutamyltransferase, EC 2.3.2.2
   Se-Methylselenocysteine + (5-L-Glutamyl)-peptide <-> 5-L-Glutamyl-Se-methylselenocysteine + Peptide  (cytosol)
   Genes: paet:NCTC13378_00367 or hpaz:K756_11830

26. gamma-glutamyltranspeptidase family protein, EC 2.3.2.2
   Leukotriene C4 + H2O <-> LTD4 + 2-Aminoglutaric acid  (cytosol)
   Genes: paet:NCTC13378_00367 or hpaz:K756_11830

27. Gamma Glutamyl Beta Aminopropiononitrile Amidohydrolase
   2-Aminoglutaric acid + H+ + L-3-Cyanoalanine -> gamma-Glutamyl-3-aminopropiononitrile + H2O + CO2  (cytosol)
   Genes: paet:NCTC13378_00367 or hpaz:K756_11830

28. CTP:tRNA cytidylyltransferase, EC 2.7.7.72
   tRNA with a 3' cytidine + CTP <-> tRNA with a 3' CC + PPi + H+  (cytosol)
   Genes: mos:AXE82_01035

29. ATP:tRNA adenylyltransferase, EC 2.7.7.72
   tRNA with a 3' CC + ATP <-> tRNA with a 3' CCA end + PPi + H+  (cytosol)
   Genes: mos:AXE82_01035

30. Monocarboxylic acid amide amidohydrolase, EC 3.5.1.4
   Monocarboxylic acid amide + H2O <-> NH3 + Carboxylic acid  (cytosol)
   Genes: vei:Veis_0353 or lagg:B0E33_10030

31. UDP-glucose:ditrans,octacis-undecaprenyl-phosphate glucose phosphotransferase, EC 2.7.8.31
   (2Z,6Z,10Z,14Z,18Z,22Z,26Z,30Z,34E,38E)-3,7,11,15,19,23,27,31,35,39,43-undecamethyltetratetraconta-2,6,10,14,18,22,26,30,34,38,42-undecaen-1-yl phosphate + UDP-glucose <-> alpha-D-Glucopyranosyl-diphospho-ditrans,octacis-undecaprenol + UMP  (cytosol)
   Genes: bic:LMTR13_09660 or btho:Btheta7330_02882

32. 4-Carboxy-2-oxo-3-hexenedioate delta2,delta4-2-oxo,delta3-isomerase, EC 5.3.3.10
   4-Carboxy-2-oxo-3-hexenedioate <-> 4-Carboxy-2-hydroxyhexa-2,4-dienedioate  (cytosol)
   Genes: mos:AXE82_04485

33. N-acyl-L-homoserine-lactone lactonohydrolase, EC 3.1.1.81
   N-Acyl-L-homoserine lactone + H2O <-> N-Acyl-L-homoserine + H+  (cytosol)
   Genes: mmw:Mmwyl1_0171

34. Dihydrolipoamide Dehydrogenase, EC 1.8.1.4
   NAD + Dihydrolipoamide <-> NADH + H+ + Lipoamide  (cytosol)
   Genes: hgi:ABY42_14755

35. 3-Methyl-2-Oxobutanoate:Lipoamide Oxidoreductase(Decarboxylating And Acceptor-2-Methylpropanoylating), EC 1.2.4.4
   Lipoamide + H+ + 3-Methyl-2-oxobutanoate -> S-(2-Methylpropionyl)-dihydrolipoamide + CO2  (cytosol)
   Genes: vbl:L21SP4_02476

36. 2-oxoisovalerate dehydrogenase, putative / 3-methyl-2-oxobutanoate dehydrogenase, putative / branched-chain alpha-keto acid dehydrogenase E1 alpha subunit, putative, EC 1.2.4.4
   2-Oxo-3-methylvalerate + H+ + Lipoamide <-> S-(2-Methylbutanoyl)-dihydrolipoamide + CO2  (cytosol)
   Genes: vbl:L21SP4_02476

37. PYRUVATEDECARB-RXN, EC 1.2.4.1
   Pyruvate + H+ + Lipoamide -> CO2 + S-Acetyldihydrolipoamide  (cytosol)
   Genes: mos:AXE82_01380

38. (S)-2-Acetolactate pyruvate-lyase (carboxylating), EC 2.2.1.6
   Pyruvate + 2-Hydroxyethyl-ThPP <-> TPP + (2S)-2-hydroxy-2-methyl-3-oxobutanoate  (cytosol)
   Genes: mos:AXE82_00740 or mos:AXE82_00745

39. (S)-2-Aceto-2-hydroxybutanoate pyruvate-lyase (carboxylating), EC 2.2.1.6
   2-Oxobutyrate + 2-Hydroxyethyl-ThPP <-> TPP + 2-Aceto-2-hydroxybutanoate  (cytosol)
   Genes: mos:AXE82_00740 or mos:AXE82_00745

40. 2-Acetolactate pyruvate-lyase (carboxylating), EC 2.2.1.6
   Pyruvate + 2-Hydroxyethyl-ThPP <-> TPP + ALCTT  (cytosol)
   Genes: mos:AXE82_00740 or mos:AXE82_00745

41. Citrate Oxaloacetate-Lyase (Forming Acetate From The Pro-S Carboxymethyl Group Of Citrate), EC 4.1.3.6
   Citrate <-> Acetate + Oxaloacetate  (cytosol)
   Genes: dra:DR_2206

42. O3-Acetyl-L-serine acetate-lyase (adding hydrogen sulfide), EC 2.5.1.47, 2.5.1.49
   H2S2O3 + O-Acetyl-L-serine + trdrd <-> Acetate + H+ + Sulfite + L-Cysteine + trdox  (cytosol)
   Genes: pfla:Pflav_073950 or mos:AXE82_02340

43. Hydrogen Sulfide Nadp Oxidoreductase
   3 H2O + NADP + H2S <-> NADPH + 5 H+ + Sulfite  (cytosol)
   Genes: mos:AXE82_01660

44. Acetaldehyde oxime hydro-lyase, EC 4.99.1.5
   Aldoxime <-> H2O + R-CN  (cytosol)
   Genes: noh:G5V57_16060

45. Aconitate Hydratase, Glyoxysome, EC 4.2.1.3
   Citrate <-> Isocitrate  (cytosol)
   Genes: nao:Y958_01255 or mos:AXE82_02100 or hyf:DTO96_101282

46. Histidinol dehydrogenase, EC 1.1.1.23
   H2O + 2 NAD + L-Histidinol <-> 2 NADH + 3 H+ + L-Histidine  (cytosol)
   Genes: mos:AXE82_04205

47. Atp:L-Selenomethione S-Adenosyltransferase, EC 2.5.1.6
   H2O + ATP + Selenomethionine <-> Se-Adenosylselenomethionine + Phosphate + PPi + H+  (cytosol)
   Genes: mos:AXE82_02400

48. 2-Methyl-3-oxopropanoate:NAD+ oxidoreductase (CoA-propanoylating), EC 1.2.1.27
   3-Oxo-2-methylpropanoate + NAD + CoA <-> NADH + CO2 + Propionyl-CoA  (cytosol)
   Genes: mos:AXE82_00495

49. [enzyme]-S-sulfanylcysteine:tRNA-uridine sulfurtransferase(ATP-hydrolysing), EC 2.8.1.4
   tRNA uridine + C15812 + ATP <-> tRNA containing s2U + C15811 + PPi + AMP  (cytosol)
   Genes: rrd:RradSPS_1358 or mos:AXE82_01720

50. ATP:N-acetyl-D-glucosamine 1-phosphotransferase, EC 2.7.1.162
   ATP + N-Acetyl-beta-D-glucosamine <-> 2-acetamido-2-deoxy-1-O-phosphonato-alpha-D-glucopyranose + ADP + H+  (cytosol)
   Genes: mos:AXE82_00960 or bbk:BARBAKC583_1355

51. tRNA containing 5-carboxymethylaminomethyl-2-thiouridine:oxygenoxidoreductase, EC 1.5.3.-
   tRNA containing cnm5s2U + H2O + O2 <-> tRNA containing 5-aminomethyl-2-thiouridine + H2O2 + Glyoxalate  (cytosol)
   Genes: mos:AXE82_03475

52. S-adenosyl-L-methionine:tRNA 5-methylaminomethyl-2-thiouridinemethyltransferase, EC 2.1.1.61
   tRNA containing 5-aminomethyl-2-thiouridine + S-Adenosyl-L-methionine <-> tRNA containing 5-methylaminomethyl-2-thiouridylate + S-Adenosyl-homocysteine + H+  (cytosol)
   Genes: mos:AXE82_03475

53. Protein N6 Octanoyl Lysine Sulfur Sulfurtransferase
   S-Adenosyl-L-methionine + 2 S + Protein N6-(octanoyl)lysine <-> Protein N6-(lipoyl)lysine + L-Methionine + H+ + 5'-Deoxyadenosine  (cytosol)
   Genes: mos:AXE82_02105

54. Dihydrodipicolinate Reductase, EC 1.3.1.26
   NAD(P)+ + tetrahydrodipicolinate <-> Dihydrodipicolinate + NADH-P-OR-NOP + H+  (cytosol)

55. CDP-Diacylglycerol pyrophostatase (n-C14:0), EC 3.6.1.26
   CDP-1,2-ditetradecanoylglycerol + H2O <-> 1,2-ditetradecanoyl-sn-glycerol 3-phosphate + CMP + H+  (cytosol)

56. 1-tetradecanoyl-sn-glycerol 3-phosphate O-acyltransferase (n-C14:0), EC 2.3.1.51
   1-tetradecanoyl-sn-glycerol 3-phosphate + H+ + Myristoyl-ACP <-> 1,2-ditetradecanoyl-sn-glycerol 3-phosphate + ACP  (cytosol)

57. glycerol-3-phosphate acyltransferase (C14:0), EC 2.3.1.15
   Glycerol-3-phosphate + Myristoyl-ACP <-> 1-tetradecanoyl-sn-glycerol 3-phosphate + ACP  (cytosol)

58. diacylglycerol kinase (n-C14:0), EC 2.7.1.107
   ATP + 1,2-Diacyl-sn-glycerol ditetradecanoyl <-> ADP + 1,2-ditetradecanoyl-sn-glycerol 3-phosphate  (cytosol)

59. protoporphyrinogen oxidase anaerobic
   ProtoporphyrinogenIX <-> 6 H+ + Protoporphyrin  (cytosol)

60. protoporphyrinogen oxidase (anaerobic), EC 1.3.3.4
   3 Fumarate + ProtoporphyrinogenIX <-> 3 Succinate + Protoporphyrin  (cytosol)

61. CDP-Diacylglycerol pyrophostatase (n-C16:0), EC 3.6.1.26
   CDP-1,2-dihexadecanoylglycerol + H2O <-> 1,2-dihexadecanoyl-sn-glycerol 3-phosphate + CMP + H+  (cytosol)

62. diacylglycerol kinase (n-C16:0), EC 2.7.1.107
   ATP + 1,2-Diacyl-sn-glycerol dihexadecanoyl <-> ADP + 1,2-dihexadecanoyl-sn-glycerol 3-phosphate  (cytosol)

63. Phospholipase A1 (phosphatidate, n-C16:0) (periplasm), EC 3.1.1.32
   H2O + 1,2-dihexadecanoyl-sn-glycerol 3-phosphate <-> H+ + Palmitate + 2-hexadecanoyl-sn-glycerol 3-phosphate  (cytosol)

64. Lysophospholipase L2 (2-acylglycerophosphotidate, n-C16:0), EC 3.1.1.5
   2-hexadecanoyl-sn-glycerol 3-phosphate + H2O <-> 2 H+ + Glycerol-3-phosphate + Palmitate  (cytosol)

65. Phosphatidylglycerol synthase (n-C16:0), EC 2.7.8.5
   Glycerol-3-phosphate + CDP-1,2-dihexadecanoylglycerol <-> Phosphatidylglycerophosphate dihexadecanoyl + CMP  (cytosol)

66. Lipid composition
   0.005 Diglucosyl-1,2 dipalmitoylglycerol + 0.005 Diglucosyl-1,2 dimyristoylglycerol + 0.005 Phosphatidylglycerophosphate ditetradecanoyl + 0.005 Phosphatidylglycerophosphate dihexadecanoyl + 0.005 Phosphatidylglycerol dioctadecanoyl + 0.005 Monoglucosyl-1,2 dipalmitoylglycerol + 0.005 Monoglucosyl-1,2 dimyristoylglycerol -> Lipid  (cytosol)

67. Phosphatidylglycerol synthase (n-C14:0), EC 2.7.8.5
   Glycerol-3-phosphate + CDP-1,2-ditetradecanoylglycerol <-> Phosphatidylglycerophosphate ditetradecanoyl + CMP  (cytosol)

68. palmitoyl-UDP-glucosyltransferase (monoglucosyl)
   1,2-Diacyl-sn-glycerol dihexadecanoyl + UDP-glucose <-> Monoglucosyl-1,2 dipalmitoylglycerol + UDP  (cytosol)

69. palmitoyl-UDP-glucosyltransferase (diglucosyl)
   UDP-glucose + Monoglucosyl-1,2 dipalmitoylglycerol <-> UDP + Diglucosyl-1,2 dipalmitoylglycerol  (cytosol)

70. Deoxycytidine kinase, EC 2.7.1.74
   dGTP + Deoxycytidine <-> ADP + H+ + dCMP  (cytosol)

71. stearoyl-CoA desaturase (n-C18:0CoA -> n-C18:1CoA)
   strcoa + NADPH + O2 + 2 H+ <-> Octadecenoyl-CoA + 2 H2O + NADP  (cytosol)

72. Fatty acid oxidation (double bond on even num. carbon), peroxisomal
   8 H2O + 8 NAD + NADPH + 8 O2 + 8 CoA + Octadecenoyl-CoA <-> 8 NADH + NADP + 9 Acetyl-CoA + 8 H2O2 + 8 H+  (cytosol)

73. Acetyl-Coa Carboxylase (Biotin-Dependent), EC 6.4.1.2
   Acetyl-CoA + Carboxybiotin-carboxyl-carrier protein <-> Malonyl-CoA + Holo-[carboxylase]  (cytosol)
   Genes: mos:AXE82_09525 or mos:AXE82_05135

74. biotin carboxylase, EC 6.3.4.14
   Holo-[carboxylase] + ATP + H2CO3 <-> Carboxybiotin-carboxyl-carrier protein + ADP + Phosphate + H+  (cytosol)
   Genes: mos:AXE82_01020 or mboi:DQF64_07635

75. acetyl-CoA:phosphinothricin N-acetyltransferase, EC 2.3.1.183
   L-2-Amino-4-(hydroxymethylphosphinyl)butanoate + Acetyl-CoA <-> N-Acetylphinothricin + CoA + H+  (cytosol)
   Genes: mmw:Mmwyl1_0488

76. FA_Synth
   H2O + 7 ATP + 14 NADPH + 8 Acetyl-CoA + 6 H+ -> 14 NADP + 7 ADP + 7 Phosphate + 8 CoA + Palmitate  (cytosol)

77. Cofactor Pool
   0.005 Mn2+ + 0.005 BIOT + 0.005 PAN + 0.005 Pyridoxol + 0.005 Folate + 0.005 Nicotinamide + 0.005 ABEE + 0.005 Riboflavin + 0.005 Thiamin + 0.005 Co2+ + 0.005 Mg + 0.005 Na+ + 0.005 Ca2+ + 0.005 Fe2+ + 0.005 K+ + 0.005 Cl- + 0.005 Acetyl-CoA + 0.0005 CoA + 0.0005 FAD + 0.005 NAD + 0.005 NADH + 0.005 NADP + 0.005 NADPH + 0.005 ATP + 0.005 ADP + 0.5 Phosphate + 0.005 PPi + 0.005 GTP + 0.005 GDP -> Cofactor Pool  (cytosol)

78. stearoyl-1-acylglycerol-3-phosphate O-acyltransferase, EC 2.3.1.51
   1-octadecanoyl-sn-glycerol 3-phosphate + H+ + strcoa <-> CoA + 1,2-dioctadecanoyl-sn-glycerol 3-phosphate  (cytosol)

79. cardiolipin hydrolase (periplasm, n-C18:0)
   cardiolipin tetraoctadecanoyl + H2O <-> 1,2-dioctadecanoyl-sn-glycerol 3-phosphate + Phosphatidylglycerol dioctadecanoyl  (cytosol)

80. cardiolipin synthase (periplasmic, n-C18:0)
   2 Phosphatidylglycerol dioctadecanoyl <-> cardiolipin tetraoctadecanoyl + Glycerol  (cytosol)

81. myristoyl-UDP-glucosyltransferase (monoglucosyl)
   1,2-Diacyl-sn-glycerol ditetradecanoyl + UDP-glucose <-> Monoglucosyl-1,2 dimyristoylglycerol + UDP  (cytosol)

82. myristoyl-UDP-glucosyltransferase (diglucosyl)
   UDP-glucose + Monoglucosyl-1,2 dimyristoylglycerol <-> UDP + Diglucosyl-1,2 dimyristoylglycerol  (cytosol)

83. Hydrogen selenide:NADP+ oxidoreductase, EC 1.8.1.2
   3 H2O + 3 NADPH + Selenide <-> 3 NADP + 10 H+ + Selenite  (cytosol)

84. Nicotinate Nucleotide Pyrophosphate Phosphoribosyltransferase Carboxylating
   H+ + 5 PRPP + 3 Quinolinate -> 6 PPi + 13 CO + 3 Nicotinate ribonucleotide  (cytosol)

85. RNA transcription
   0.5 CTP + 0.5 UTP + 2 ATP + 0.5 GTP + H2O -> RNA transcription + 2 ADP + 2 Phosphate + PPi  (cytosol)

86. DNA replication
   dATP + 0.5 dCTP + TTP + 0.5 dGTP + 4 ATP + H2O -> DNA replication + 4 ADP + 4 Phosphate + PPi  (cytosol)

87. Sodium Pump, EC 3.6.3.9, 7.2.2.l
   H2O [extracellular] + ATP [cytosol] + 2 K+ [extracellular] + 3 Na+ [extracellular] <-> 2 K+ [cytosol] + ADP [cytosol] + Phosphate [cytosol] + H+ [cytosol] + 3 Na+ [cytosol]

88. Deoxycytidine kinase, EC 2.7.1.74
   ATP + Deoxycytidine -> H+ + dCMP + dGDP  (cytosol)

89. Cytochrome C Oxidase, EC 1.7.2.1, 1.9.3.1
   4 Cytochrome c2+ + O2 + 4 H+ <-> 4 Cytochrome c3+ + 2 H2O  (cytosol)
   Genes: cser:CCO03_05735 or hhy:Halhy_4875 or nzl:D0T92_02470

90. Nitrite:(acceptor) oxidoreductase, EC 1.7.99.4
   H2O + Nitrite + 2 Cytochrome c3+ <-> Nitrate + 3 H+ + 2 Cytochrome c2+  (cytosol)
   Genes: kma:B9H00_07165 or elp:P12B_c1661 or csz:CSSP291_07365 or mct:MCR_0749 or mbl:AAX09_08410 or moi:MOVS_08615 or mos:AXE82_09235

91. Ferrocytochrome C Oxygen Oxidoreductase
   3 O2 + 12 H+ + 4 Cytochrome c2+ <-> 6 H2O + 4 Cytochrome c3+  (cytosol)